Central Metabolism in an organism or community that the file does not name
Subsystem of iCTH665 (maranasgroup/iCTH669), a genome-scale metabolic model of an organism or community that the file does not name. It holds 3 reactions and 15 genes.
The model file names no subsystems; reactions are grouped by the subsystem or pathway that their identifiers have in BiGG, VMH, KEGG or MetaCyc, so a group may be only a fragment of its pathway.

1. Pyruvate,phosphate dikinase, EC 2.7.9.1
   AMP_c + H plus c + Phosphoenolpyruvate_c + PPi_c ⇌ ATP_c + Phosphate_c + Pyruvate_c  (cytosol)
   Genes: GenBank_pyruvate,_phosphate_dikinase_Clo1313_0949
   Rhea 10756, 10757, 10758, 10759; KEGG R00206; MetaNetX MNXR4389

2. Pyruvate-ferredoxin oxidoreductase, EC 1.2.7.1, 1.2.7.-
   CoA_c + 2 Oxidizedferredoxin_c + Pyruvate_c → Acetyl CoA c + CO2_c + 2 Reducedferredoxin_c + H plus c  (cytosol)
   Genes: GenBank_pyruvate_flavodoxin/ferredoxin_oxidoreductase_domain_protein_Clo1313_0022 or GenBank_pyruvate_flavodoxin/ferredoxin_oxidoreductase_domain_protein_Clo1313_0384 or GenBank_pyruvate_ferredoxin/flavodoxin_oxidoreductase_Clo1313_0673 or GenBank_thiamine_pyrophosphate_TPP__binding_domain__containing_protein_Clo1313_0023 or GenBank_thiamine_pyrophosphate_TPP__binding_domain__containing_protein_Clo1313_0385 or GenBank_pyruvate_ferredoxin/flavodoxin_oxidoreductase,_delta_subunit_Clo1313_0021 or GenBank_pyruvate_ferredoxin/flavodoxin_oxidoreductase,_delta_subunit_Clo1313_0383 or GenBank_pyruvate/ketoisovalerate_oxidoreductase,_gamma_subunit_Clo1313_0020 or GenBank_pyruvate/ketoisovalerate_oxidoreductase,_gamma_subunit_Clo1313_0382 or GenBank_pyruvate_flavodoxin/ferredoxin_oxidoreductase_domain_protein_Clo1313_1354 or GenBank_Pyruvate/ketoisovalerate_oxidoreductase,_catalytic_domain_Clo1313_1356
   KEGG R01196; MetaNetX MNXR56605

3. 1,3-propanediol dehydrogenase, EC 1.1.1.202
   3 Hydroxypropanal c + H plus c + NADH_c → 1 3 Propanediol c + NAD_c  (cytosol)
   Genes: GenBank_iron__containing_alcohol_dehydrogenase_Clo1313_1827 or GenBank_iron__containing_alcohol_dehydrogenase_Clo1313_1798 or GenBank_iron__containing_alcohol_dehydrogenase_Clo1313_2130
   KEGG R03119